Phenylalanine metabolism in Catonella morbi ATCC 51271
Subsystem of 592026.3 (emmamglass/ProbioticsAndWomensHealth), a genome-scale metabolic model of Catonella morbi ATCC 51271. It holds 6 reactions and 12 genes.
The model file names no subsystems; reactions are grouped by the subsystem or pathway that their identifiers have in BiGG, VMH, KEGG or MetaCyc, so a group may be only a fragment of its pathway.
The model names genes by KEGG entries, such as lzy:LZ3411_2107. These are probably homologs, not this organism's own genes.

1. 2-phenylacetamide amidohydrolase (rxn32389_c), EC 3.5.1.4
   2-Phenylacetamide + H2O + H+ <=> NH3 + PACT  (cytosol)
   Genes: lzy:LZ3411_2107 or lagg:B0E33_10030 or vei:Veis_0353 or fbt:D770_25305 or adc:FOC79_03030

2. Phenylacetate-Coa Ligase (rxn30045_c), EC 6.2.1.30
   PACT + ATP + CoA => Phenylacetyl-CoA + PPi + AMP + 2 H+  (cytosol)
   Genes: dwd:DSCW_47150 or dba:Dbac_1405

3. 2,3-Dehydroadipyl-Coa Hydratase (rxn37816_c), EC 4.2.1.17
   (3S)-3-Hydroxyadipyl-CoA <=> 5-Carboxy-2-pentenoyl-CoA + H2O  (cytosol)
   Genes: dex:HWD60_13890

4. N-Benzoylglycine amidohydrolase (rxn01037_c), EC 3.5.1.32
   Hippurate + H2O <=> Glycine + Benzoate  (cytosol)
   Genes: cjj:CJJ81176_1004

5. Phenylalanine Transaminase (rxn38254_c), EC 2.6.1.1, 2.6.1.5, 2.6.1.57
   Phenylpyruvate + L-Glutamate <=> L-Phenylalanine + 2-Oxoglutarate  (cytosol)
   Genes: mdv:C5Q96_00430 or adc:FOC79_02290

6. Acetaldehyde Dehydrogenase (Acetylating) (rxn32711_c), EC 1.2.1.10
   Acetaldehyde + NAD + CoA <=> NADH + Acetyl-CoA + H+  (cytosol)
   Genes: adc:FOC79_09025